Pathway: Glycolysis / Gluconeogenesis - Vibrio sp. dhg
KEGG pathway vid00010
Organism: Vibrio sp. dhg (Prokaryotes > Bacteria > other Gammaproteobacteria > Vibrio)
Derived from the reference map by orthology, which does not show that the pathway is active here.
Only part of this genome's gene assignments is listed here.
Class: Metabolism > Carbohydrate metabolism

## Glycolysis (Embden-Meyerhof pathway), glucose => pyruvate (module M00001, complete in this genome)
1) alpha-D-Glucose => alpha-D-Glucose 6-phosphate. ATP + alpha-D-Glucose <=> ADP + alpha-D-Glucose 6-phosphate (R01786, EC 2.7.1.2). Catalysed by glucokinase: DBX26_23760.
2) alpha-D-Glucose 6-phosphate <=> D-Fructose 6-phosphate (R13199, EC 5.3.1.9). Catalysed by glucose-6-phosphate isomerase: DBX26_13625.
3) D-Fructose 6-phosphate => D-Fructose 1,6-bisphosphate. ATP + D-Fructose 6-phosphate <=> ADP + D-Fructose 1,6-bisphosphate (R00756, EC 2.7.1.11). Catalysed by 6-phosphofructokinase 1: pfkA (DBX26_14230).
4) D-Fructose 1,6-bisphosphate <=> Glycerone phosphate + D-Glyceraldehyde 3-phosphate (R01068, EC 4.1.2.13). Catalysed by fructose-bisphosphate aldolase, class II: DBX26_12735, kbaY (DBX26_22655).
5) Glycerone phosphate <=> D-Glyceraldehyde 3-phosphate. D-Glyceraldehyde 3-phosphate <=> Glycerone phosphate (R01015, EC 5.3.1.1). Catalysed by triosephosphate isomerase (TIM): DBX26_01065.
6) D-Glyceraldehyde 3-phosphate <=> 3-Phospho-D-glyceroyl phosphate. D-Glyceraldehyde 3-phosphate + Orthophosphate + NAD+ <=> 3-Phospho-D-glyceroyl phosphate + NADH + H+ (R01061, EC 1.2.1.12). Catalysed by glyceraldehyde 3-phosphate dehydrogenase (phosphorylating): gap (DBX26_10050), DBX26_19375.
7) 3-Phospho-D-glyceroyl phosphate <=> 3-Phospho-D-glycerate. ATP + 3-Phospho-D-glycerate <=> ADP + 3-Phospho-D-glyceroyl phosphate (R01512, EC 2.7.2.3). Catalysed by phosphoglycerate kinase: pgk (DBX26_12740).
8) 3-Phospho-D-glycerate <=> 2-Phospho-D-glycerate. 2-Phospho-D-glycerate <=> 3-Phospho-D-glycerate (R01518, EC 5.4.2.12). Catalysed by 2,3-bisphosphoglycerate-independent phosphoglycerate mutase: DBX26_14120.
9) 2-Phospho-D-glycerate <=> Phosphoenolpyruvate. 2-Phospho-D-glycerate <=> Phosphoenolpyruvate + H2O (R00658, EC 4.2.1.11). Catalysed by enolase 1/2/3: DBX26_12550.
10) Phosphoenolpyruvate => Pyruvate. ATP + Pyruvate <=> ADP + Phosphoenolpyruvate (R00200, EC 2.7.1.40). Catalysed by pyruvate kinase: DBX26_01610, pyk (DBX26_09485).

## Gluconeogenesis, oxaloacetate => fructose-6P (module M00003, complete in this genome)
1) Oxaloacetate => Phosphoenolpyruvate. ATP + Oxaloacetate <=> ADP + Phosphoenolpyruvate + CO2 (R00341, EC 4.1.1.49). Catalysed by phosphoenolpyruvate carboxykinase (ATP): pckA (DBX26_00395).
2) Phosphoenolpyruvate <=> 2-Phospho-D-glycerate. Reaction R00658 (DBX26_12550), as in step 9 of module M00001.
3) 2-Phospho-D-glycerate <=> 3-Phospho-D-glycerate. Reaction R01518 (DBX26_14120), as in step 8 of module M00001.
4) 3-Phospho-D-glycerate <=> 3-Phospho-D-glyceroyl phosphate. Reaction R01512 (pgk), as in step 7 of module M00001.
5) 3-Phospho-D-glyceroyl phosphate <=> D-Glyceraldehyde 3-phosphate. Reaction R01061 (gap, DBX26_19375), as in step 6 of module M00001.
6) D-Glyceraldehyde 3-phosphate <=> Glycerone phosphate. Reaction R01015 (DBX26_01065), as in step 5 of module M00001.
7) Glycerone phosphate + D-Glyceraldehyde 3-phosphate <=> D-Fructose 1,6-bisphosphate. Reaction R01068 (DBX26_12735, kbaY), as in step 4 of module M00001.
8) D-Fructose 1,6-bisphosphate => D-Fructose 6-phosphate. D-Fructose 1,6-bisphosphate + H2O <=> D-Fructose 6-phosphate + Orthophosphate (R00762, EC 3.1.3.11). Catalysed by fructose-1,6-bisphosphatase II: glpX (DBX26_01095); fructose-1,6-bisphosphatase I: DBX26_01415, DBX26_18680.

## Pyruvate oxidation, pyruvate => acetyl-CoA (module M00307, complete in this genome)
1) Pyruvate + Thiamin diphosphate => 2-(alpha-Hydroxyethyl)thiamine diphosphate. Pyruvate + Thiamin diphosphate <=> 2-(alpha-Hydroxyethyl)thiamine diphosphate + CO2 (R00014, EC 1.2.4.1). Catalysed by pyruvate dehydrogenase E1 component: aceE (DBX26_12285).
2) 2-(alpha-Hydroxyethyl)thiamine diphosphate + Enzyme N6-(lipoyl)lysine <=> [Dihydrolipoyllysine-residue acetyltransferase] S-acetyldihydrolipoyllysine + Thiamin diphosphate (R03270, EC 1.2.4.1). Catalysed by pyruvate dehydrogenase E1 component: aceE.
3) [Dihydrolipoyllysine-residue acetyltransferase] S-acetyldihydrolipoyllysine <=> Acetyl-CoA + Enzyme N6-(dihydrolipoyl)lysine. Acetyl-CoA + Enzyme N6-(dihydrolipoyl)lysine <=> CoA + [Dihydrolipoyllysine-residue acetyltransferase] S-acetyldihydrolipoyllysine (R02569, EC 2.3.1.12). Catalysed by pyruvate dehydrogenase E2 component (dihydrolipoyllysine-residue acetyltransferase): aceF (DBX26_12280), DBX26_16055.
Alternative to steps 1-3: Pyruvate => Acetyl-CoA. Pyruvate + CoA + NAD+ <=> Acetyl-CoA + CO2 + NADH + H+ (R00209, EC 1.2.1.104). Catalysed by pyruvate dehydrogenase E1 component: aceE; dihydrolipoyl dehydrogenase: lpdA (DBX26_12275); pyruvate dehydrogenase E2 component (dihydrolipoyllysine-residue acetyltransferase): aceF, DBX26_16055.
4) Enzyme N6-(dihydrolipoyl)lysine <=> Enzyme N6-(lipoyl)lysine. Enzyme N6-(dihydrolipoyl)lysine + NAD+ <=> Enzyme N6-(lipoyl)lysine + NADH + H+ (R07618, EC 1.8.1.4). Catalysed by dihydrolipoyl dehydrogenase: lpdA.

## Further reactions
alpha-D-Glucose <=> beta-D-Glucose (R01602, EC 5.1.3.3). Catalysed by aldose 1-epimerase: galM (DBX26_21315), DBX26_22635, galM (DBX26_22795).
beta-D-Glucose => beta-D-Glucose 6-phosphate. ATP + beta-D-Glucose <=> ADP + beta-D-Glucose 6-phosphate (R01600, EC 2.7.1.2). Catalysed by glucokinase: DBX26_23760.
alpha-D-Glucose 6-phosphate <=> beta-D-Glucose 6-phosphate (R02739, EC 5.1.3.15, 5.3.1.9). Catalysed by glucose-6-phosphate 1-epimerase: DBX26_10055; glucose-6-phosphate isomerase: DBX26_13625.
alpha-D-Glucose 6-phosphate <=> beta-D-Fructose 6-phosphate (R02740, EC 5.3.1.9). Catalysed by glucose-6-phosphate isomerase: DBX26_13625.
Pyruvate <=> Phosphoenolpyruvate. ATP + Pyruvate + H2O <=> AMP + Phosphoenolpyruvate + Orthophosphate (R00199, EC 2.7.9.2). Catalysed by pyruvate, water dikinase: DBX26_16045, DBX26_19865.
Acetate => Acetyl-CoA. ATP + Acetate + CoA <=> AMP + Diphosphate + Acetyl-CoA (R00235, EC 6.2.1.1). Catalysed by acetyl-CoA synthetase: acs (DBX26_14330), DBX26_16065.
Acetaldehyde <=> Acetate. Acetaldehyde + NAD+ + H2O <=> Acetate + NADH + H+ (R00710, EC 1.2.1.3). Catalysed by aldehyde dehydrogenase (NAD+): DBX26_22280.
(S)-Lactate <=> Pyruvate. (S)-Lactate + NAD+ <=> Pyruvate + NADH + H+ (R00703, EC 1.1.1.27). Catalysed by L-lactate dehydrogenase: DBX26_20550.
Ethanol <=> Acetaldehyde. Ethanol + NADP+ <=> Acetaldehyde + NADPH + H+ (R00746, EC 1.1.1.2). Catalysed by alcohol dehydrogenase (NADP+): DBX26_23995.
Ethanol <=> Acetaldehyde. Ethanol + NAD+ <=> Acetaldehyde + NADH + H+ (R00754, EC 1.1.1.1). Catalysed by S-(hydroxymethyl)glutathione dehydrogenase / alcohol dehydrogenase: DBX26_20845; acetaldehyde dehydrogenase / alcohol dehydrogenase: DBX26_08525, DBX26_09895; alcohol dehydrogenase: DBX26_23640, DBX26_23765, fucO (DBX26_24240).
D-Glucose 1-phosphate <=> alpha-D-Glucose 6-phosphate (R00959, EC 5.4.2.2). Catalysed by phosphoglucomutase: DBX26_04060.
D-Glucose => alpha-D-Glucose 6-phosphate. Protein N(pi)-phospho-L-histidine + D-Glucose <=> Protein histidine + alpha-D-Glucose 6-phosphate (R02738, EC 2.7.1.199). Catalysed by sugar PTS system EIIA component: DBX26_03845; glucose PTS system EIICB or EIICBA component: DBX26_09520; maltose/glucose PTS system EIICB component: DBX26_09530.
Salicin => Salicin 6-phosphate. Protein N(pi)-phospho-L-histidine + Salicin <=> Protein histidine + Salicin 6-phosphate (R04394, EC 2.7.1.-). Catalysed by sugar PTS system EIIA component: DBX26_03845.
Salicin 6-phosphate => beta-D-Glucose 6-phosphate. Salicin 6-phosphate + H2O <=> Salicyl alcohol + beta-D-Glucose 6-phosphate (R05134, EC 3.2.1.86). Catalysed by 6-phospho-beta-glucosidase: DBX26_04645, DBX26_06635, DBX26_19625, DBX26_19635.
Arbutin => Arbutin 6-phosphate. Protein N(pi)-phospho-L-histidine + Arbutin <=> Protein histidine + Arbutin 6-phosphate (R05132, EC 2.7.1.-). Catalysed by sugar PTS system EIIA component: DBX26_03845.
Arbutin 6-phosphate => beta-D-Glucose 6-phosphate. Arbutin 6-phosphate + H2O <=> Hydroquinone + beta-D-Glucose 6-phosphate (R05133, EC 3.2.1.86). Catalysed by 6-phospho-beta-glucosidase: DBX26_04645, DBX26_06635, DBX26_19625, DBX26_19635.

## Modules complete in this genome
Glycolysis, core module involving three-carbon compounds (M00002)
Gluconeogenesis, oxaloacetate => fructose-6P (M00003)
Glycolysis (Embden-Meyerhof pathway), glucose => pyruvate (M00001)
Pyruvate oxidation, pyruvate => acetyl-CoA (M00307)
